Mergem of draft translated to metanetx (mergem v1.1.0) (natJimenez/eukaryo_methods): pyridoxal 5'-phosphate salvage I
Organism: an organism or community that the file does not name
5 reactions and 4 genes.
The model file names no subsystems; reactions are grouped by the subsystem or pathway that their identifiers have in BiGG, VMH, KEGG or MetaCyc, so a group may be only a fragment of its pathway.

1. pyridoxine kinase
   ATP + pyridoxine → H+ + ADP + pyridoxine 5'-phosphate  (cytosol)
   Genes: gp_EGW__ONE____THREE____SEVEN____EIGHT____THREE______FOUR____SIX______ONE__ or gp_EGW__ZERO____NINE____ONE____FIVE____ONE______FOUR____SIX______ONE__

2. pyridoxine 5'-phosphate oxidase
   oxygen + pyridoxine 5'-phosphate → hydrogen peroxide + pyridoxal 5'-phosphate  (cytosol)
   Genes: gp_EGW__ZERO____FIVE____TWO____FIVE____NINE______FOUR____SIX______ONE__ or gp_EGW__ZERO____SIX____ONE____NINE____THREE______FOUR____SIX______ONE__

3. pyridoxamine kinase
   ATP + pyridoxamine → H+ + ADP + pyridoxamine 5'-phosphate  (cytosol)
   Genes: gp_EGW__ONE____THREE____SEVEN____EIGHT____THREE______FOUR____SIX______ONE__ or gp_EGW__ZERO____NINE____ONE____FIVE____ONE______FOUR____SIX______ONE__

4. pyridoxamine 5'-phosphate oxidase
   H2O + pyridoxamine 5'-phosphate + oxygen → hydrogen peroxide + pyridoxal 5'-phosphate + ammonium  (cytosol)
   Genes: gp_EGW__ZERO____FIVE____TWO____FIVE____NINE______FOUR____SIX______ONE__ or gp_EGW__ZERO____SIX____ONE____NINE____THREE______FOUR____SIX______ONE__

5. pyridoxal kinase
   pyridoxal + ATP → pyridoxal 5'-phosphate + ADP + H+  (cytosol)
   Genes: gp_EGW__ONE____THREE____SEVEN____EIGHT____THREE______FOUR____SIX______ONE__ or gp_EGW__ZERO____NINE____ONE____FIVE____ONE______FOUR____SIX______ONE__

Genes: gp_EGW__ZERO____FIVE____TWO____FIVE____NINE______FOUR____SIX______ONE__, gp_EGW__ZERO____SIX____ONE____NINE____THREE______FOUR____SIX______ONE__, gp_EGW__ONE____THREE____SEVEN____EIGHT____THREE______FOUR____SIX______ONE__, gp_EGW__ZERO____NINE____ONE____FIVE____ONE______FOUR____SIX______ONE__